Biosynthesis of secondary metabolites - Phormidium sp. PBR-2020 (part 2 of 3)
KEGG pathway phor01110
Organism: Phormidium sp. PBR-2020 (Prokaryotes > Bacteria > Cyanobacteriota > Phormidium)
The steps and any description are KEGG's general ones. This genome's genes are matched to them by orthology.

Phylloquinone biosynthesis, chorismate (+ phytyl-PP) => phylloquinol (module M00932, partly present)
Step 7: 1,4-Dihydroxy-2-naphthoyl-CoA <=> 1,4-Dihydroxy-2-naphthoate. 1,4-Dihydroxy-2-naphthoyl-CoA + H2O <=> 1,4-Dihydroxy-2-naphthoate + CoA (R07262, EC 3.1.2.28). Catalysed by 1,4-dihydroxy-2-naphthoyl-CoA hydrolase: JWS08_02435.
Step 8: 1,4-Dihydroxy-2-naphthoate => 2-Carboxy-1,4-naphthoquinone. Reaction R12254. No gene is listed for this step.
Step 9: 2-Carboxy-1,4-naphthoquinone + Phytyl diphosphate <=> 2-Phytyl-1,4-naphthoquinone. Phytyl diphosphate + 2-Carboxy-1,4-naphthoquinone <=> 2-Phytyl-1,4-naphthoquinone + Diphosphate + CO2 (R12255, EC 2.5.1.130). Catalysed by 2-carboxy-1,4-naphthoquinone phytyltransferase: menA (JWS08_01890).
Step 10: 2-Phytyl-1,4-naphthoquinone <=> Demethylphylloquinol. 2-Phytyl-1,4-naphthoquinone + NADPH + H+ <=> Demethylphylloquinol + NADP+ (R11061, EC 1.6.5.12). Catalysed by demethylphylloquinone reductase: JWS08_08025, JWS08_21680.
Step 11: Demethylphylloquinol <=> Phylloquinol. Demethylphylloquinol + S-Adenosyl-L-methionine <=> Phylloquinol + S-Adenosyl-L-homocysteine (R04994, EC 2.1.1.329). Catalysed by demethylphylloquinol methyltransferase: ubiE (JWS08_21540).

Riboflavin biosynthesis, plants and bacteria, GTP => riboflavin/FMN/FAD (module M00125, partly present)
Step 1: GTP <=> 2,5-Diamino-6-(5-phospho-D-ribosylamino)pyrimidin-4(3H)-one. GTP + 4 H2O <=> Formate + 2,5-Diamino-6-(5-phospho-D-ribosylamino)pyrimidin-4(3H)-one + 2 Orthophosphate (R00425, EC 3.5.4.25). Catalysed by 3,4-dihydroxy 2-butanone 4-phosphate synthase / GTP cyclohydrolase II: ribA (JWS08_01175).
Step 2: 2,5-Diamino-6-(5-phospho-D-ribosylamino)pyrimidin-4(3H)-one <=> 5-Amino-6-(5'-phosphoribosylamino)uracil. 2,5-Diamino-6-(5-phospho-D-ribosylamino)pyrimidin-4(3H)-one + H2O <=> 5-Amino-6-(5'-phosphoribosylamino)uracil + Ammonia (R03459, EC 3.5.4.26). Catalysed by diaminohydroxyphosphoribosylaminopyrimidine deaminase / 5-amino-6-(5-phosphoribosylamino)uracil reductase: ribD (JWS08_18295).
Step 3: 5-Amino-6-(5'-phosphoribosylamino)uracil <=> 5-Amino-6-(5'-phospho-D-ribitylamino)uracil. 5-Amino-6-(5'-phospho-D-ribitylamino)uracil + NADP+ <=> 5-Amino-6-(5'-phosphoribosylamino)uracil + NADPH + H+ (R03458, EC 1.1.1.193). Catalysed by diaminohydroxyphosphoribosylaminopyrimidine deaminase / 5-amino-6-(5-phosphoribosylamino)uracil reductase: ribD.
Step 4: 5-Amino-6-(5'-phospho-D-ribitylamino)uracil <=> 5-Amino-6-(1-D-ribitylamino)uracil. Reaction R07280. No gene is listed for this step.
Step 5: New starting compound: D-Ribulose 5-phosphate <=> L-3,4-Dihydroxybutan-2-one 4-phosphate. D-Ribulose 5-phosphate <=> L-3,4-Dihydroxybutan-2-one 4-phosphate + Formate (R07281, EC 4.1.99.12). Catalysed by 3,4-dihydroxy 2-butanone 4-phosphate synthase / GTP cyclohydrolase II: ribA.
Step 6: 5-Amino-6-(1-D-ribitylamino)uracil + L-3,4-Dihydroxybutan-2-one 4-phosphate <=> 6,7-Dimethyl-8-(D-ribityl)lumazine. 5-Amino-6-(1-D-ribitylamino)uracil + L-3,4-Dihydroxybutan-2-one 4-phosphate <=> 6,7-Dimethyl-8-(D-ribityl)lumazine + 2 H2O + Orthophosphate (R04457, EC 2.5.1.78). Catalysed by 6,7-dimethyl-8-ribityllumazine synthase: ribH (JWS08_02105).
Step 7: 6,7-Dimethyl-8-(D-ribityl)lumazine <=> Riboflavin. 2 6,7-Dimethyl-8-(D-ribityl)lumazine <=> Riboflavin + 5-Amino-6-(1-D-ribitylamino)uracil (R00066, EC 2.5.1.9). Catalysed by riboflavin synthase: ribE (JWS08_16925).
Step 8: Riboflavin <=> FMN. ATP + Riboflavin <=> ADP + FMN (R00549, EC 2.7.1.26). Catalysed by riboflavin kinase / FMN adenylyltransferase: JWS08_18795.
Step 9: FMN <=> FAD. ATP + FMN <=> Diphosphate + FAD (R00161, EC 2.7.7.2). Catalysed by riboflavin kinase / FMN adenylyltransferase: JWS08_18795.

Histidine biosynthesis, PRPP => histidine (module M00026, partly present)
Step 1: 5-Phospho-alpha-D-ribose 1-diphosphate <=> 1-(5-Phospho-D-ribosyl)-ATP. 1-(5-Phospho-D-ribosyl)-ATP + Diphosphate <=> ATP + 5-Phospho-alpha-D-ribose 1-diphosphate (R01071, EC 2.4.2.17). Catalysed by ATP phosphoribosyltransferase: JWS08_02760; ATP phosphoribosyltransferase regulatory subunit: JWS08_12010.
Step 2: 1-(5-Phospho-D-ribosyl)-ATP <=> Phosphoribosyl-AMP. Reaction R04035. No gene is listed for this step.
Step 3: Phosphoribosyl-AMP <=> 5-(5-Phospho-D-ribosylaminoformimino)-1-(5-phosphoribosyl)-imidazole-4-carboxamide. Phosphoribosyl-AMP + H2O <=> 5-(5-Phospho-D-ribosylaminoformimino)-1-(5-phosphoribosyl)-imidazole-4-carboxamide (R04037, EC 3.5.4.19). Catalysed by phosphoribosyl-AMP cyclohydrolase: hisI (JWS08_13355).
Step 4: 5-(5-Phospho-D-ribosylaminoformimino)-1-(5-phosphoribosyl)-imidazole-4-carboxamide <=> N-(5'-Phospho-D-1'-ribulosylformimino)-5-amino-1-(5''-phospho-D-ribosyl)-4-imidazolecarboxamide (R04640, EC 5.3.1.16). Catalysed by phosphoribosylformimino-5-aminoimidazole carboxamide ribotide isomerase: hisA (JWS08_21550).
Step 5: N-(5'-Phospho-D-1'-ribulosylformimino)-5-amino-1-(5''-phospho-D-ribosyl)-4-imidazolecarboxamide <=> D-erythro-1-(Imidazol-4-yl)glycerol 3-phosphate. N-(5'-Phospho-D-1'-ribulosylformimino)-5-amino-1-(5''-phospho-D-ribosyl)-4-imidazolecarboxamide + L-Glutamine <=> D-erythro-1-(Imidazol-4-yl)glycerol 3-phosphate + 1-(5'-Phosphoribosyl)-5-amino-4-imidazolecarboxamide + L-Glutamate (R04558, EC 4.3.2.10). Catalysed by imidazole glycerol-phosphate synthase subunit HisF: hisF (JWS08_04290); imidazole glycerol-phosphate synthase subunit HisH: hisH (JWS08_00735).
Step 6: D-erythro-1-(Imidazol-4-yl)glycerol 3-phosphate <=> 3-(Imidazol-4-yl)-2-oxopropyl phosphate. D-erythro-1-(Imidazol-4-yl)glycerol 3-phosphate <=> 3-(Imidazol-4-yl)-2-oxopropyl phosphate + H2O (R03457, EC 4.2.1.19). Catalysed by imidazoleglycerol-phosphate dehydratase: hisB (JWS08_00685).
Step 7: 3-(Imidazol-4-yl)-2-oxopropyl phosphate <=> L-Histidinol phosphate. L-Histidinol phosphate + 2-Oxoglutarate <=> 3-(Imidazol-4-yl)-2-oxopropyl phosphate + L-Glutamate (R03243, EC 2.6.1.9). Catalysed by histidinol-phosphate aminotransferase: hisC (JWS08_02005).
Step 8: L-Histidinol phosphate <=> L-Histidinol. Reaction R03013. No gene is listed for this step.
Step 9: L-Histidinol <=> L-Histidinal. L-Histidinol + NAD+ <=> L-Histidinal + NADH + H+ (R03012, EC 1.1.1.23). Catalysed by histidinol dehydrogenase: hisD (JWS08_11805).
Step 10: L-Histidinal <=> L-Histidine. L-Histidinal + H2O + NAD+ <=> L-Histidine + NADH + H+ (R01163, EC 1.1.1.23). Catalysed by histidinol dehydrogenase: hisD.

Shikimate pathway, phosphoenolpyruvate + erythrose-4P => chorismate (module M00022, partly present)
Step 1: Phosphoenolpyruvate + D-Erythrose 4-phosphate <=> 2-Dehydro-3-deoxy-D-arabino-heptonate 7-phosphate. Phosphoenolpyruvate + D-Erythrose 4-phosphate + H2O <=> 2-Dehydro-3-deoxy-D-arabino-heptonate 7-phosphate + Orthophosphate (R01826, EC 2.5.1.54). Catalysed by 3-deoxy-7-phosphoheptulonate synthase: JWS08_05790; 3-deoxy-7-phosphoheptulonate synthase: aroF (JWS08_14790).
Step 2: 2-Dehydro-3-deoxy-D-arabino-heptonate 7-phosphate <=> 3-Dehydroquinate. 2-Dehydro-3-deoxy-D-arabino-heptonate 7-phosphate <=> 3-Dehydroquinate + Orthophosphate (R03083, EC 4.2.3.4). Catalysed by 3-dehydroquinate synthase: aroB (JWS08_12215).
Step 3: 3-Dehydroquinate <=> 3-Dehydroshikimate. 3-Dehydroquinate <=> 3-Dehydroshikimate + H2O (R03084, EC 4.2.1.10). Catalysed by 3-dehydroquinate dehydratase II: aroQ (JWS08_00810).
Step 4: 3-Dehydroshikimate <=> Shikimate. Reaction R02413. No gene is listed for this step.
Step 5: Shikimate <=> Shikimate 3-phosphate. ATP + Shikimate <=> ADP + Shikimate 3-phosphate (R02412, EC 2.7.1.71). Catalysed by shikimate kinase: JWS08_16630.
Step 6: Shikimate 3-phosphate <=> 5-O-(1-Carboxyvinyl)-3-phosphoshikimate. Phosphoenolpyruvate + Shikimate 3-phosphate <=> Orthophosphate + 5-O-(1-Carboxyvinyl)-3-phosphoshikimate (R03460, EC 2.5.1.19). Catalysed by 3-phosphoshikimate 1-carboxyvinyltransferase: aroA (JWS08_00870).
Step 7: 5-O-(1-Carboxyvinyl)-3-phosphoshikimate <=> Chorismate. 5-O-(1-Carboxyvinyl)-3-phosphoshikimate <=> Chorismate + Orthophosphate (R01714, EC 4.2.3.5). Catalysed by chorismate synthase: aroC (JWS08_20420).

Glyoxylate cycle (module M00012, partly present)
Step 1: Acetyl-CoA + Oxaloacetate <=> Citrate. Citrate + CoA <=> Acetyl-CoA + H2O + Oxaloacetate (R00351, EC 2.3.3.5). Catalysed by 2-methylcitrate synthase: JWS08_21065.
Step 2: Citrate <=> cis-Aconitate. Citrate <=> cis-Aconitate + H2O (R01325, EC 4.2.1.3). Catalysed by aconitate hydratase 2 / 2-methylisocitrate dehydratase: acnB (JWS08_03640).
Step 3: cis-Aconitate <=> Isocitrate. Isocitrate <=> cis-Aconitate + H2O (R01900, EC 4.2.1.3). Catalysed by aconitate hydratase 2 / 2-methylisocitrate dehydratase: acnB.
Step 4: Isocitrate <=> Glyoxylate. Reaction R00479. No gene is listed for this step.
Step 5: Acetyl-CoA + Glyoxylate => (S)-Malate. Reaction R00472 or R00473 then R10612. No gene is listed for this step.
Step 6: (S)-Malate <=> Oxaloacetate. (S)-Malate + NAD+ <=> Oxaloacetate + NADH + H+ (R00342, EC 1.1.1.37). Catalysed by malate dehydrogenase: mdh (JWS08_02200).

Phenylalanine biosynthesis, chorismate => phenylpyruvate => phenylalanine (module M00024, partly present)
Step 1: Chorismate <=> Prephenate (R01715, EC 5.4.99.5). Catalysed by chorismate mutase: aroH (JWS08_16995).
Step 2: Prephenate <=> Phenylpyruvate. Prephenate <=> Phenylpyruvate + H2O + CO2 (R01373, EC 4.2.1.51). Catalysed by prephenate dehydratase: pheA (JWS08_13885).
Step 3: Phenylpyruvate <=> L-Phenylalanine. L-Phenylalanine + 2-Oxoglutarate <=> Phenylpyruvate + L-Glutamate (R00694, EC 2.6.1.1, 2.6.1.9). Catalysed by aspartate aminotransferase: JWS08_03920; histidinol-phosphate aminotransferase: hisC.

Further reactions
  trans,trans-Farnesyl diphosphate <=> Presqualene diphosphate. 2 trans,trans-Farnesyl diphosphate <=> Diphosphate + Presqualene diphosphate (R00702, EC 2.5.1.21). Catalysed by farnesyl-diphosphate farnesyltransferase: JWS08_14650.
  Presqualene diphosphate <=> Squalene. Presqualene diphosphate + NADPH + H+ <=> Diphosphate + Squalene + NADP+ (R02872, EC 2.5.1.21). Catalysed by farnesyl-diphosphate farnesyltransferase: JWS08_14650.
  trans-Anhydromevalonate 5-phosphate <=> Isopentenyl phosphate. trans-Anhydromevalonate 5-phosphate <=> Isopentenyl phosphate + CO2 (R12895, EC 4.1.1.126). Catalysed by flavin prenyltransferase: JWS08_04010.
  D-Ribulose 1,5-bisphosphate <=> 2-Phosphoglycolate + 3-Phospho-D-glycerate. D-Ribulose 1,5-bisphosphate + Oxygen <=> 3-Phospho-D-glycerate + 2-Phosphoglycolate (R03140, EC 4.1.1.39). Catalysed by ribulose-bisphosphate carboxylase large chain: JWS08_06335; ribulose-bisphosphate carboxylase small chain: JWS08_06345.
  2-Phosphoglycolate <=> Glycolate. 2-Phosphoglycolate + H2O <=> Glycolate + Orthophosphate (R01334, EC 3.1.3.18). Catalysed by phosphoglycolate phosphatase: JWS08_02230.
  Glycolate + Oxygen <=> Glyoxylate + Hydrogen peroxide (R00475, EC 1.1.3.15). Catalysed by glycolate dehydrogenase FAD-linked subunit: glcD (JWS08_16430); glycolate dehydrogenase FAD-binding subunit: JWS08_11460; glycolate dehydrogenase iron-sulfur subunit: JWS08_11450.
  Glycine <=> L-Serine. 5,10-Methylenetetrahydrofolate + Glycine + H2O <=> Tetrahydrofolate + L-Serine (R00945, EC 2.1.2.1). Catalysed by glycine hydroxymethyltransferase: JWS08_21570.
  D-Glycerate <=> 3-Phospho-D-glycerate. ATP + D-Glycerate <=> ADP + 3-Phospho-D-glycerate (R01514, EC 2.7.1.31). Catalysed by D-glycerate 3-kinase: JWS08_18630.
  Glycine <=> Ammonia. Glycine + Tetrahydrofolate + NAD+ <=> 5,10-Methylenetetrahydrofolate + Ammonia + CO2 + NADH + H+ (R01221, EC 1.4.1.27). Catalysed by glycine cleavage system P protein (glycine dehydrogenase): gcvP (JWS08_15310); dihydrolipoyl dehydrogenase: lpdA (JWS08_03660); glycine cleavage system T protein (aminomethyltransferase): gcvT (JWS08_20215); glycine cleavage system H protein: gcvH (JWS08_20505).
  Chorismate <=> 4-Hydroxybenzoate. 4-Hydroxybenzoate + Pyruvate <=> Chorismate (R01302, EC 4.1.3.40). Catalysed by chorismate lyase: JWS08_13670.
  4-Hydroxybenzoate + all-trans-Polyprenyl diphosphate <=> 4-Hydroxy-3-polyprenylbenzoate. all-trans-Polyprenyl diphosphate + 4-Hydroxybenzoate <=> 4-Hydroxy-3-polyprenylbenzoate + Diphosphate (R05000, EC 2.5.1.39). Catalysed by 4-hydroxybenzoate polyprenyltransferase: JWS08_11670.
  4-Hydroxy-3-polyprenylbenzoate <=> 2-Polyprenylphenol. 2-Polyprenylphenol + CO2 <=> 4-Hydroxy-3-polyprenylbenzoate (R04985, EC 4.1.1.98). Catalysed by 4-hydroxy-3-polyprenylbenzoate decarboxylase: JWS08_02920; flavin prenyltransferase: JWS08_04010.
  2-Polyprenyl-6-methoxyphenol <=> 2-Methoxy-6-all-trans-polyprenyl-1,4-benzoquinol. 2-Polyprenyl-6-methoxyphenol + Oxygen <=> 2-Methoxy-6-all-trans-polyprenyl-1,4-benzoquinol + H2O (R12658, EC 1.14.13.-). Catalysed by 2-octaprenyl-6-methoxyphenol hydroxylase: JWS08_13735.
  D-Fructose 6-phosphate <=> D-Mannose 6-phosphate. D-Mannose 6-phosphate <=> D-Fructose 6-phosphate (R00772, EC 5.3.1.8). Catalysed by mannose-6-phosphate isomerase: JWS08_13265.
  D-Mannose 6-phosphate <=> D-Mannose 1-phosphate (R01818, EC 5.4.2.8). Catalysed by mannose-1-phosphate guanylyltransferase / phosphomannomutase: JWS08_02675.
  D-Mannose 1-phosphate <=> GDP-mannose. GTP + D-Mannose 1-phosphate <=> Diphosphate + GDP-mannose (R00885, EC 2.7.7.13). Catalysed by mannose-1-phosphate guanylyltransferase: JWS08_00140; mannose-1-phosphate guanylyltransferase / phosphomannomutase: JWS08_02675.
  Uroporphyrinogen III <=> Precorrin 2. 2 S-Adenosyl-L-methionine + Uroporphyrinogen III <=> 2 S-Adenosyl-L-homocysteine + Precorrin 2 (R03194, EC 2.1.1.107). Catalysed by uroporphyrin-III C-methyltransferase: cobA (JWS08_15115); uroporphyrinogen III methyltransferase / synthase: cobA.
  Anthraniloyl-CoA <=> 2-Methylquinolin-4-ol. Anthraniloyl-CoA + 2 Malonyl-CoA <=> 2-Methylquinolin-4-ol + 3 CO2 + 3 CoA (R12049, EC 2.3.1.-). Catalysed by acyl carrier protein: JWS08_14145.
  Indoleglycerol phosphate <=> Indole. Indoleglycerol phosphate <=> Indole + D-Glyceraldehyde 3-phosphate (R02340, EC 4.2.1.20). Catalysed by tryptophan synthase alpha chain: trpA; tryptophan synthase beta chain: trpB.
  L-Methionine <=> S-Adenosyl-L-methionine. Orthophosphate + Diphosphate + S-Adenosyl-L-methionine <=> ATP + L-Methionine + H2O (R00177, EC 2.5.1.6). Catalysed by S-adenosylmethionine synthetase: metK (JWS08_17695).
  L-Serine <=> O-Acetyl-L-serine. L-Serine + Acetyl-CoA <=> O-Acetyl-L-serine + CoA (R00586, EC 2.3.1.30). Catalysed by serine O-acetyltransferase: cysE (JWS08_19290).
  L-Arogenate <=> L-Phenylalanine. L-Arogenate <=> L-Phenylalanine + H2O + CO2 (R00691, EC 4.2.1.51). Catalysed by prephenate dehydratase: pheA.
  2-Methyl-6-solanyl-1,4-benzoquinol <=> Plastoquinol-9. S-Adenosyl-L-methionine + 2-Methyl-6-solanyl-1,4-benzoquinol <=> S-Adenosyl-L-homocysteine + Plastoquinol-9 (R10709, EC 2.1.1.295). Catalysed by MPBQ/MSBQ methyltransferase: JWS08_11250.
  L-Histidine => Hercynine. L-Histidine + 3 S-Adenosyl-L-methionine + H+ <=> Hercynine + 3 S-Adenosyl-L-homocysteine (R01169, EC 2.1.1.44). Catalysed by L-histidine Nalpha-methyltransferase: egtD (JWS08_05365).
  trans,trans-Farnesyl diphosphate <=> di-trans,poly-cis-Undecaprenyl diphosphate. trans,trans-Farnesyl diphosphate + 8 Isopentenyl diphosphate <=> di-trans,poly-cis-Undecaprenyl diphosphate + 8 Diphosphate (R06447, EC 2.5.1.31). Catalysed by undecaprenyl diphosphate synthase: JWS08_13430.
  Acyl-carrier protein + Malonyl-CoA <=> Malonyl-[acyl-carrier protein]. Malonyl-CoA + Acyl-carrier protein <=> CoA + Malonyl-[acyl-carrier protein] (R01626, EC 2.3.1.39). Catalysed by [acyl-carrier-protein] S-malonyltransferase: fabD (JWS08_11415).
  Acetyl-CoA <=> Malonyl-CoA. ATP + Acetyl-CoA + HCO3- <=> ADP + Orthophosphate + Malonyl-CoA (R00742, EC 6.4.1.2). Catalysed by acetyl-CoA carboxylase, biotin carboxylase subunit: accC (JWS08_19225); acetyl-CoA carboxylase carboxyl transferase subunit alpha: accA (JWS08_08200); acetyl-CoA carboxylase carboxyl transferase subunit beta: accD (JWS08_05820); acetyl-CoA carboxylase biotin carboxyl carrier protein: accB (JWS08_18650).
  Acetaldehyde <=> Acetate. Acetaldehyde + NAD+ + H2O <=> Acetate + NADH + H+ (R00710, EC 1.2.1.3). Catalysed by aldehyde dehydrogenase (NAD+): JWS08_15145.
  Acetate <=> Acetyl-CoA. ATP + Acetate + CoA <=> AMP + Diphosphate + Acetyl-CoA (R00235, EC 6.2.1.1). Catalysed by acetyl-CoA synthetase: acs (JWS08_16015).
  cis-beta-D-Glucosyl-2-hydroxycinnamate <=> cis-2-Hydroxycinnamate. cis-beta-D-Glucosyl-2-hydroxycinnamate + H2O <=> cis-2-Hydroxycinnamate + D-Glucose (R04998, EC 3.2.1.21). Catalysed by beta-glucosidase: JWS08_19355.
  Malonyl-CoA <=> Dodecanoyl-[acyl-carrier protein]. Malonyl-CoA + Acetyl-CoA <=> Dodecanoyl-[acyl-carrier protein] (R11671). Catalysed by 3-oxoacyl-[acyl-carrier protein] reductase: fabG (JWS08_13410); enoyl-[acyl-carrier protein] reductase I: fabI (JWS08_16850); [acyl-carrier-protein] S-malonyltransferase: fabD.
  L-Aspartate <=> Oxaloacetate. L-Aspartate + 2-Oxoglutarate <=> Oxaloacetate + L-Glutamate (R00355, EC 2.6.1.1). Catalysed by aspartate aminotransferase: JWS08_03920.
  Pyruvate <=> Phosphoenolpyruvate. ATP + Pyruvate + H2O <=> AMP + Phosphoenolpyruvate + Orthophosphate (R00199, EC 2.7.9.2). Catalysed by pyruvate, water dikinase: JWS08_11100, ppsA (JWS08_19380), JWS08_21060.
  Pyruvate <=> Phosphoenolpyruvate. ATP + Pyruvate <=> ADP + Phosphoenolpyruvate (R00200, EC 2.7.1.40). Catalysed by pyruvate kinase: pyk (JWS08_13120), JWS08_17605, pyk (JWS08_18745).
  Pyruvate <=> Acetyl-CoA. Pyruvate + CoA + NAD+ <=> Acetyl-CoA + CO2 + NADH + H+ (R00209, EC 1.2.1.104). Catalysed by pyruvate dehydrogenase E1 component subunit alpha: pdhA (JWS08_07125); pyruvate dehydrogenase E1 component subunit beta: JWS08_17885; dihydrolipoyl dehydrogenase: lpdA; pyruvate dehydrogenase E2 component (dihydrolipoyllysine-residue acetyltransferase): JWS08_06150.
  Pyruvate <=> Acetyl-CoA. 2 Reduced ferredoxin + Acetyl-CoA + CO2 + 2 H+ <=> 2 Oxidized ferredoxin + Pyruvate + CoA (R01196, EC 1.2.7.1). Catalysed by pyruvate-ferredoxin/flavodoxin oxidoreductase: nifJ (JWS08_08740).
  4-Coumarate <=> 4-Hydroxystyrene. 4-Coumarate <=> 4-Hydroxystyrene + CO2 (R02952, EC 4.1.1.102). Catalysed by flavin prenyltransferase: JWS08_04010.
  L-Tyrosine <=> 3-(4-Hydroxyphenyl)pyruvate. L-Tyrosine + 2-Oxoglutarate <=> 3-(4-Hydroxyphenyl)pyruvate + L-Glutamate (R00734, EC 2.6.1.1, 2.6.1.9). Catalysed by aspartate aminotransferase: JWS08_03920; histidinol-phosphate aminotransferase: hisC.
  Geranylgeranyl diphosphate <=> Phytyl diphosphate. Geranylgeranyl diphosphate + 3 H+ + 3 NADPH <=> Phytyl diphosphate + 3 NADP+ (R02063, EC 1.3.1.83). Catalysed by geranylgeranyl diphosphate/geranylgeranyl-bacteriochlorophyllide a reductase: chlP (JWS08_16450).
  Geranylgeranyl diphosphate <=> all-trans-Nonaprenyl diphosphate. Geranylgeranyl diphosphate + 5 Isopentenyl diphosphate <=> all-trans-Nonaprenyl diphosphate + 5 Diphosphate (R09251, EC 2.5.1.85). Catalysed by all-trans-nonaprenyl-diphosphate synthase: sds (JWS08_00220).
  Dimethylallyl diphosphate <=> tRNA containing 6-isopentenyladenosine. Dimethylallyl diphosphate + tRNA adenine <=> Diphosphate + tRNA containing 6-isopentenyladenosine (R01122, EC 2.5.1.75). Catalysed by tRNA dimethylallyltransferase: miaA (JWS08_01140).
  Dimethylallyl diphosphate <=> 1-Hydroxy-2-methyl-2-butenyl 4-diphosphate. Dimethylallyl diphosphate + 2 Oxidized ferredoxin + H2O <=> 1-Hydroxy-2-methyl-2-butenyl 4-diphosphate + 2 Reduced ferredoxin + 2 H+ (R08210, EC 1.17.7.4). Catalysed by 4-hydroxy-3-methylbut-2-en-1-yl diphosphate reductase: JWS08_16670.
  L-Valine <=> 3-Methyl-2-oxobutanoic acid. L-Valine + Pyruvate <=> 3-Methyl-2-oxobutanoic acid + L-Alanine (R01215, EC 2.6.1.66). Catalysed by valine--pyruvate aminotransferase: JWS08_11935.
  2-Oxoglutarate <=> Succinyl-CoA. 2-Oxoglutarate + CoA + NAD+ <=> Succinyl-CoA + CO2 + NADH + H+ (R08549, EC 1.2.1.105). Catalysed by dihydrolipoyl dehydrogenase: lpdA.
  L-Glutamate <=> 2-Oxoglutarate. 2 L-Glutamate + NADP+ <=> L-Glutamine + 2-Oxoglutarate + NADPH + H+ (R00114, EC 1.4.1.13). Catalysed by glutamate synthase (NADPH) small chain: JWS08_08245.
  L-Glutamate <=> L-Glutamyl 5-phosphate. ATP + L-Glutamate <=> ADP + L-Glutamyl 5-phosphate (R00239, EC 2.7.2.11). Catalysed by glutamate 5-kinase: proB (JWS08_19580).
  L-Glutamate <=> N-Acetyl-L-glutamate. Acetyl-CoA + L-Glutamate <=> CoA + N-Acetyl-L-glutamate (R00259, EC 2.3.1.1). Catalysed by glutamate N-acetyltransferase / amino-acid N-acetyltransferase: argJ (JWS08_06550).
  N-Acetyl-L-glutamate <=> N-Acetyl-L-glutamate 5-phosphate. ATP + N-Acetyl-L-glutamate <=> ADP + N-Acetyl-L-glutamate 5-phosphate (R02649, EC 2.7.2.8). Catalysed by acetylglutamate kinase: argB (JWS08_16620).
  Uroporphyrinogen I <=> Coproporphyrinogen I. Uroporphyrinogen I <=> Coproporphyrinogen I + 4 CO2 (R04972, EC 4.1.1.37). Catalysed by uroporphyrinogen decarboxylase: hemE.
  Protoporphyrin <=> Magnesium protoporphyrin. ATP + Protoporphyrin + Magnesium cation + H2O <=> ADP + Orthophosphate + Magnesium protoporphyrin + 2 H+ (R03877, EC 6.6.1.1). Catalysed by magnesium chelatase subunit H: JWS08_02730; magnesium chelatase subunit D: bchD (JWS08_18110); magnesium chelatase subunit I: bchI (JWS08_18370).
  Magnesium protoporphyrin <=> Magnesium protoporphyrin monomethyl ester. S-Adenosyl-L-methionine + Magnesium protoporphyrin <=> S-Adenosyl-L-homocysteine + Magnesium protoporphyrin monomethyl ester (R04237, EC 2.1.1.11). Catalysed by magnesium-protoporphyrin O-methyltransferase: bchM (JWS08_20605).
  Magnesium protoporphyrin monomethyl ester <=> 13(1)-Hydroxy-magnesium-protoporphyrin IX 13-monomethyl ester. Magnesium protoporphyrin monomethyl ester + NADPH + H+ + Oxygen <=> 13(1)-Hydroxy-magnesium-protoporphyrin IX 13-monomethyl ester + NADP+ + H2O (R06265, EC 1.14.13.81). Catalysed by magnesium-protoporphyrin IX monomethyl ester (oxidative) cyclase: acsF (JWS08_05890), acsF (JWS08_18920).
  13(1)-Hydroxy-magnesium-protoporphyrin IX 13-monomethyl ester <=> 13(1)-Oxo-magnesium-protoporphyrin IX 13-monomethyl ester. 13(1)-Hydroxy-magnesium-protoporphyrin IX 13-monomethyl ester + NADPH + H+ + Oxygen <=> 13(1)-Oxo-magnesium-protoporphyrin IX 13-monomethyl ester + NADP+ + 2 H2O (R06266, EC 1.14.13.81). Catalysed by magnesium-protoporphyrin IX monomethyl ester (oxidative) cyclase: acsF.
  13(1)-Oxo-magnesium-protoporphyrin IX 13-monomethyl ester <=> Divinylprotochlorophyllide. 13(1)-Oxo-magnesium-protoporphyrin IX 13-monomethyl ester + NADPH + H+ + Oxygen <=> Divinylprotochlorophyllide + NADP+ + 2 H2O (R06267, EC 1.14.13.81). Catalysed by magnesium-protoporphyrin IX monomethyl ester (oxidative) cyclase: acsF.
  Biliverdin <=> (3Z)-Phycocyanobilin. Biliverdin + 4 Reduced ferredoxin <=> (3Z)-Phycocyanobilin + 4 Oxidized ferredoxin (R05817, EC 1.3.7.5). Catalysed by phycocyanobilin:ferredoxin oxidoreductase: JWS08_18145.
  Heme <=> Heme O. Heme + H2O + trans,trans-Farnesyl diphosphate <=> Heme O + Diphosphate (R07411, EC 2.5.1.141). Catalysed by heme o synthase: JWS08_06640.
  Heme <=> Biliverdin. Heme + 6 Reduced ferredoxin + 3 Oxygen + 6 H+ <=> Biliverdin + Fe2+ + CO + 6 Oxidized ferredoxin + 3 H2O (R11579, EC 1.14.15.20). Catalysed by heme oxygenase (biliverdin-producing, ferredoxin): JWS08_02135, JWS08_10145.
  3-Phospho-D-glycerate <=> 3-Phospho-D-glyceroyl phosphate. ATP + 3-Phospho-D-glycerate <=> ADP + 3-Phospho-D-glyceroyl phosphate (R01512, EC 2.7.2.3). Catalysed by phosphoglycerate kinase: JWS08_12810.
  3-Phospho-D-glycerate <=> 3-Phosphonooxypyruvate. 3-Phospho-D-glycerate + NAD+ <=> 3-Phosphonooxypyruvate + NADH + H+ (R01513, EC 1.1.1.95). Catalysed by D-3-phosphoglycerate dehydrogenase / 2-oxoglutarate reductase: serA (JWS08_01230).
  L-Homocysteine <=> L-Methionine. 5-Methyltetrahydrofolate + L-Homocysteine <=> Tetrahydrofolate + L-Methionine (R00946, EC 2.1.1.13). Catalysed by 5-methyltetrahydrofolate--homocysteine methyltransferase: metH (JWS08_19780).
  2-(2'-Methylthio)ethylmalic acid <=> 3-(2'-Methylthio)ethylmalic acid (R08620, EC 4.2.1.170). Catalysed by 3-isopropylmalate/(R)-2-methylmalate dehydratase large subunit: leuC.
  2-Oxo-5-methylthiopentanoic acid <=> Homomethionine. 2-Oxo-5-methylthiopentanoic acid + L-Amino acid <=> Homomethionine + 2-Oxo acid (R08622, EC 2.6.1.-). Catalysed by branched-chain amino acid aminotransferase: JWS08_19175.
  L-Homocysteine <=> L-Methionine. 5-Methyltetrahydropteroyltri-L-glutamate + L-Homocysteine <=> Tetrahydropteroyltri-L-glutamate + L-Methionine (R04405, EC 2.1.1.14). Catalysed by 5-methyltetrahydropteroyltriglutamate--homocysteine methyltransferase: metE (JWS08_13340).
  2-Phospho-D-glycerate <=> Phosphoenolpyruvate. 2-Phospho-D-glycerate <=> Phosphoenolpyruvate + H2O (R00658, EC 4.2.1.11). Catalysed by enolase 1/2/3: eno (JWS08_11315).
  2-Phospho-D-glycerate <=> 3-Phospho-D-glycerate (R01518, EC 5.4.2.12). Catalysed by 2,3-bisphosphoglycerate-independent phosphoglycerate mutase: gpmI (JWS08_08045).
  Ammonia <=> L-Glutamine. L-Glutamine + H2O <=> L-Glutamate + Ammonia (R00256, EC 3.5.1.2, 6.3.5.5). Catalysed by carbamoyl-phosphate synthase large subunit: carB; carbamoyl-phosphate synthase small subunit: carA; phosphoribosylformylglycinamidine synthase subunit PurQ / glutaminase: purQ (JWS08_13380).
  L-Proline <=> (S)-1-Pyrroline-5-carboxylate. L-Proline + NAD+ <=> (S)-1-Pyrroline-5-carboxylate + NADH + H+ (R01248, EC 1.5.1.2). Catalysed by pyrroline-5-carboxylate reductase: proC (JWS08_20885).
